KBase model GCF_000020945.1: Streptomycin biosynthesis
Organism: Coprothermobacter proteolyticus DSM 5265
6 reactions and 4 genes.
The model file names no subsystems; reactions are grouped by the subsystem or pathway that their identifiers have in BiGG, VMH, KEGG or MetaCyc, so a group may be only a fragment of its pathway.

reaction | equation | compartment | EC | gene rule | PMID
rxn01675_c0: dTTP:alpha-D-glucose-1-phosphate thymidylyltransferase | Glucose-1-phosphate + TTP ⇌ PPi + dTDPglucose | cytosol | 2.7.7.24 | COPRO5265_RS02095 | -
rxn01997_c0: dTDPglucose 4,6-hydro-lyase | dTDPglucose → H2O + dTDP-4-oxo-6-deoxy-D-glucose | cytosol | 4.2.1.46 | - | -
rxn02000_c0: dTDP-4-dehydro-6-deoxy-D-glucose 3,5-epimerase | dTDP-4-oxo-6-deoxy-D-glucose → dTDP-4-oxo-L-rhamnose | cytosol | 5.1.3.13 | - | -
rxn02003_c0: dTDP-6-deoxy-L-mannose:NADP+ 4-oxidoreductase | NADPH + H+ + dTDP-4-oxo-L-rhamnose → NADP + dTDP-rhamnose | cytosol | 1.1.1.133 | - | -
rxn00883_c0: 1D-myo-Inositol 3-phosphate phosphohydrolase | H2O + Inositol 3-phosphate → Phosphate + L-Inositol | cytosol | 3.1.3.25 | COPRO5265_RS02335 and COPRO5265_RS04940 | -
rxn00216_c0: ATP:D-glucose 6-phosphotransferase | ATP + D-Glucose ⇌ ADP + H+ + D-glucose-6-phosphate | cytosol | 2.7.1.1, 2.7.1.2 | COPRO5265_RS02675 | -